Pyrimidine synthesis in Salmonella enterica subsp enterica serovar Enteritidis str 648901 16 16
Subsystem of AGORA2 Salmonella enterica subsp enterica serovar Enteritidis str 648901 16 16, a genome-scale metabolic model of Salmonella enterica subsp enterica serovar Enteritidis str 648901 16 16, version 2.01. It holds 23 reactions and 21 genes.

1. Carbamoyl-Phosphate Synthase (Glutamine-Hydrolysing), EC 6.3.5.5
   2 ATP + L-glutamine + H2O + Bicarbonate => 2 ADP + Carbamoyl phosphate + L-glutamate + 2 H+ + phosphate  (cytosol)
   Genes: 984234.3.2194_4.peg or 984234.3.2195_1.peg

2. aspartate carbamoyltransferase, EC 2.1.3.2
   L-aspartate + Carbamoyl phosphate => N-Carbamoyl-L-aspartate + H+ + phosphate  (cytosol)
   Genes: 984234.3.4351_5.peg

3. Dihydroorotase, EC 3.5.2.3
   (S)-dihydroorotate + H2O <=> N-Carbamoyl-L-aspartate + H+  (cytosol)
   Genes: 984234.3.1224_6.peg

4. CTP Synthase (Glutamine), EC 6.3.4.2
   ATP + L-glutamine + H2O + UTP => ADP + CTP + L-glutamate + 2 H+ + phosphate  (cytosol)
   Genes: 984234.3.2562_19.peg

5. dihydoorotic acid dehydrogenase (quinone8), EC 1.3.5.2
   (S)-dihydroorotate + Ubiquinone-8 => Orotate + Ubiquinol-8  (cytosol)
   Genes: 984234.3.4254_12.peg

6. Orotidine-5-phosphate pyrophosphate phosphoribosyltransferase, EC 2.4.2.10
   Orotate + 5-Phospho-alpha-D-ribose 1-diphosphate => Orotidine 5-phosphate + Diphosphate  (cytosol)
   Genes: 984234.3.1031_13.peg

7. Orotidine-5-Phosphate Decarboxylase, EC 4.1.1.23
   H+ + Orotidine 5-phosphate => CO2 + UMP  (cytosol)
   Genes: 984234.3.1739_14.peg

8. dihydroorotic acid (menaquinone-8), EC 1.3.5.2
   (S)-dihydroorotate + Menaquinone 8 => Menaquinol 8 + Orotate  (cytosol)
   Genes: 984234.3.4254_12.peg

9. Uridine Kinase (ATP:Uridine), EC 2.7.1.213, 2.7.1.48
   ATP + Uridine => ADP + H+ + UMP  (cytosol)
   Genes: SEEE1616_RS43385 or WP_000132082.1 or (WP_000806786.1 or SEEE1616_RS37070)

10. cytidine kinase (dCTP:Cytidine), EC 2.7.1.48
   Cytidine + dCTP => CMP + dCDP + H+  (cytosol)
   Genes: SEEE1616_RS43385 or (WP_000806786.1 or SEEE1616_RS37070)

11. cytidine kinase (dUTP:Cytidine), EC 2.7.1.48
   Cytidine + dUTP => CMP + dUDP + H+  (cytosol)
   Genes: SEEE1616_RS43385 or (SEEE1616_RS37070 or WP_000806786.1)

12. cytidine kinase (dATP:Cytidine), EC 2.7.1.48
   Cytidine + dATP => CMP + dADP + H+  (cytosol)
   Genes: SEEE1616_RS43385 or (SEEE1616_RS37070 or WP_000806786.1)

13. cytidine kinase (dGTP:Cytidine), EC 2.7.1.48
   Cytidine + dGTP => CMP + dGDP + H+  (cytosol)
   Genes: SEEE1616_RS43385 or (SEEE1616_RS37070 or WP_000806786.1)

14. cytidine kinase (dTTP:Cytidine), EC 2.7.1.48
   Cytidine + dTTP => CMP + dTDP + H+  (cytosol)
   Genes: SEEE1616_RS43385 or (WP_000806786.1 or SEEE1616_RS37070)

15. uridine kinase (GTP:Uridine), EC 2.7.1.48
   GTP + Uridine => GDP + H+ + UMP  (cytosol)
   Genes: SEEE1616_RS43385 or WP_000132082.1 or (WP_000806786.1 or SEEE1616_RS37070)

16. uridine kinase (ITP:Uridine), EC 2.7.1.48
   ITP(3-) + Uridine => H+ + IDP(3-) + UMP  (cytosol)
   Genes: SEEE1616_RS43385 or WP_000132082.1 or (WP_000806786.1 or SEEE1616_RS37070)

17. uridine kinase (UTP:Uridine), EC 2.7.1.48
   Uridine + UTP => H+ + UDP + UMP  (cytosol)
   Genes: SEEE1616_RS43385 or (WP_000806786.1 or SEEE1616_RS37070)

18. uridine kinase (dCTP:Uridine), EC 2.7.1.48
   dCTP + Uridine => dCDP + H+ + UMP  (cytosol)
   Genes: SEEE1616_RS43385 or (WP_000806786.1 or SEEE1616_RS37070)

19. uridine kinase (dUTP:Uridine), EC 2.7.1.48
   dUTP + Uridine => dUDP + H+ + UMP  (cytosol)
   Genes: SEEE1616_RS43385 or (WP_000806786.1 or SEEE1616_RS37070)

20. uridine kinase (dATP:Uridine), EC 2.7.1.48
   dATP + Uridine => dADP + H+ + UMP  (cytosol)
   Genes: SEEE1616_RS43385 or (WP_000806786.1 or SEEE1616_RS37070)

21. uridine kinase (dGTP:Uridine), EC 2.7.1.48
   dGTP + Uridine => dGDP + H+ + UMP  (cytosol)
   Genes: SEEE1616_RS43385 or (SEEE1616_RS37070 or WP_000806786.1)

22. uridine kinase (dTTP:Uridine), EC 2.7.1.48
   dTTP + Uridine => dTDP + H+ + UMP  (cytosol)
   Genes: SEEE1616_RS43385 or (WP_000806786.1 or SEEE1616_RS37070)

23. yUMP synthetase, EC 4.2.1.70
   alpha-D-Ribose 5-phosphate + uracil <=> H2O + Pseudouridine 5-phosphate  (cytosol)
   Genes: (SEEE1616_RS42000 and SEEE1616_RS44160) or (SEEE1616_RS33605 and SEEE1616_RS40595 and SEEE1616_RS28305 and SEEE1616_RS37805 and SEEE1616_RS47415 and (WP_000079130.1 or SEEE1616_RS39425))

Genes: 984234.3.4351_5.peg, 984234.3.2194_4.peg, 984234.3.2195_1.peg, 984234.3.2562_19.peg, 984234.3.4254_12.peg, 984234.3.1224_6.peg, 984234.3.1739_14.peg, 984234.3.1031_13.peg, SEEE1616_RS43385, WP_000132082.1, WP_000806786.1, SEEE1616_RS37070, SEEE1616_RS42000, SEEE1616_RS44160, SEEE1616_RS33605, SEEE1616_RS40595, SEEE1616_RS28305, SEEE1616_RS37805, SEEE1616_RS47415, WP_000079130.1, SEEE1616_RS39425